N-Glycan biosynthesis in Listeria monocytogenes SLCC2372
Subsystem of Path2Models BMID000000142581, a genome-scale metabolic model of Listeria monocytogenes SLCC2372. It holds 1 reaction and 1 gene.
The model assigns no subsystems; reactions are grouped by the KEGG pathway of their KEGG reaction, so a group may be only a fragment of its pathway. Arrows are two-way because the pipeline did not curate directions.

- H(+) + GDP-alpha-D-mannose + Dolichyl phosphate <=> Dolichyl phosphate D-mannose + GDP(2-) in the intracellular. GDPmannose:dolichyl-phosphate O-beta-D-mannosyltransferase (EC 2.4.1.83), encoded by LMOSLCC2372_0946.